One subsystem of KBase model GCF_002075285.2, a genome-scale metabolic model of Halomicronema hongdechloris C2206: 5 reactions and 5 genes.
The model file names no subsystems; reactions are grouped by the subsystem or pathway that their identifiers have in BiGG, VMH, KEGG or MetaCyc, so a group may be only a fragment of its pathway.

1. Lactose galactohydrolase, EC 3.2.1.108, 3.2.1.23
   H2O + LACT <=> D-Glucose + Galactose  (cytosol)
   Genes: XM38_RS14175

2. Amylomaltase (maltohexaose), EC 2.4.1.25
   Maltose + Maltohexaose <=> D-Glucose + Maltoheptaose  (cytosol)
   Genes: XM38_RS07760

3. Glycolate oxidase
   Glycolate + Ubiquinone-8 <=> Glyoxalate + Ubiquinol-8  (cytosol)
   Genes: XM38_RS02350 and XM38_RS06745 and XM38_RS19385

4. Glycolate oxidase
   Glycolate + Menaquinone 8 => Glyoxalate + Menaquinol 8  (cytosol)
   Genes: XM38_RS02350 and XM38_RS06745 and XM38_RS19385

5. Glycolate oxidase
   Glycolate + 2-Demethylmenaquinone 8 => Glyoxalate + 2-Demethylmenaquinol 8  (cytosol)
   Genes: XM38_RS02350 and XM38_RS06745 and XM38_RS19385

Genes: XM38_RS14175, XM38_RS02350, XM38_RS06745, XM38_RS19385, XM38_RS07760

Subsystem: Alternate Carbon Metabolism